Path2Models BMID000000142217: Streptomycin biosynthesis
Organism: Bifidobacterium animalis subsp. animalis (strain ATCC 25527 / DSM 20104 / JCM 1190 / R101-8)
5 reactions and 5 genes.
The model assigns no subsystems; reactions are grouped by the KEGG pathway of their KEGG reaction, so a group may be only a fragment of its pathway. Arrows are two-way because the pipeline did not curate directions.

1. 1D-myo-inositol-3-phosphate lyase (isomerizing), EC 5.5.1.4
   beta-D-glucose 6-phosphate(2-) <-> 1D-myo-inositol 3-phosphate(2-)  (intracellular)
   Genes: BANAN_01145
   KEGG R07324

2. 1D-myo-Inositol 3-phosphate phosphohydrolase, EC 3.1.3.25
   H2O + 1D-myo-inositol 3-phosphate(2-) <-> myo-inositol + phosphate  (intracellular)
   Genes: BANAN_03190
   KEGG R01187

3. dTDPglucose 4,6-hydro-lyase, EC 4.2.1.46
   H2O + dTDP-4-dehydro-6-deoxy-alpha-D-glucose <-> dTDP-alpha-D-glucose  (intracellular)
   Genes: BANAN_06710
   KEGG R06513

4. dTTP:alpha-D-glucose-1-phosphate thymidylyltransferase, EC 2.7.7.24, 2.7.7.33
   H(+) + diphosphate(3-) + dTDP-alpha-D-glucose <-> H(+) + dTTP(3-) + alpha-D-glucose 1-phosphate(2-)  (intracellular)
   Genes: BANAN_06700
   KEGG R02328

5. alpha-D-Glucose 1-phosphate 1,6-phosphomutase, EC 5.4.2.2, 5.4.2.5
   beta-D-glucose 6-phosphate(2-) <-> alpha-D-glucose 1-phosphate(2-)  (intracellular)
   Genes: BANAN_02210
   KEGG R08639

Genes: BANAN_03190, BANAN_01145, BANAN_06710, BANAN_06700, BANAN_02210